# Biosynthesis of cofactors - Pseudomonas solani PSBB082
KEGG pathway psob01240
Organism: Pseudomonas solani PSBB082 (Prokaryotes > Bacteria > other Gammaproteobacteria > Pseudomonas)
Derived from the reference map by orthology, which does not show that the pathway is active here.
Only part of this genome's gene assignments is listed here.
Class: Pathway map

[Adenine ribonucleotide biosynthesis, IMP => ADP,ATP (module M00049, complete in this genome)]
1. IMP => N6-(1,2-Dicarboxyethyl)-AMP. Reaction R01135.
2. N6-(1,2-Dicarboxyethyl)-AMP => AMP. N6-(1,2-Dicarboxyethyl)-AMP <=> Fumarate + AMP (R01083, EC 4.3.2.2). Catalysed by adenylosuccinate lyase: purB (ACSC9U_08690).
3. AMP => ADP. Reaction R00127 or R00333.
4. ADP => ATP. ATP + NDP <=> ADP + Nucleoside triphosphate (R00331, EC 2.7.4.6). Catalysed by nucleoside-diphosphate kinase: ndk (ACSC9U_01355).

[Glutathione biosynthesis, glutamate => glutathione (module M00118, complete in this genome)]
1. L-Glutamate => gamma-L-Glutamyl-L-cysteine. ATP + L-Glutamate + L-Cysteine <=> ADP + Orthophosphate + gamma-L-Glutamyl-L-cysteine (R00894, EC 6.3.2.2). Catalysed by glutamate---cysteine ligase: gshA (ACSC9U_24035).
2. gamma-L-Glutamyl-L-cysteine => Glutathione. ATP + gamma-L-Glutamyl-L-cysteine + Glycine <=> ADP + Orthophosphate + Glutathione (R00497, EC 6.3.2.3). Catalysed by glutathione synthase: gshB (ACSC9U_27720).

[Siroheme biosynthesis, glutamyl-tRNA => siroheme (module M00846, partly present)]
1. L-Glutamyl-tRNA(Glu) => (S)-4-Amino-5-oxopentanoate. L-Glutamyl-tRNA(Glu) + NADPH + H+ <=> (S)-4-Amino-5-oxopentanoate + tRNA(Glu) + NADP+ (R04109, EC 1.2.1.70). Catalysed by glutamyl-tRNA reductase: hemA (ACSC9U_00270).
2. (S)-4-Amino-5-oxopentanoate => 5-Aminolevulinate. Reaction R02272.
3. 5-Aminolevulinate => Porphobilinogen. 2 5-Aminolevulinate <=> Porphobilinogen + 2 H2O (R00036, EC 4.2.1.24). Catalysed by porphobilinogen synthase: hemB (ACSC9U_26840).
4. Porphobilinogen => Hydroxymethylbilane. 4 Porphobilinogen + H2O <=> Hydroxymethylbilane + 4 Ammonia (R00084, EC 2.5.1.61). Catalysed by hydroxymethylbilane synthase: hemC (ACSC9U_26720).
5. Hydroxymethylbilane => Uroporphyrinogen III. Reaction R03165.
6. Uroporphyrinogen III => Precorrin 2. 2 S-Adenosyl-L-methionine + Uroporphyrinogen III <=> 2 S-Adenosyl-L-homocysteine + Precorrin 2 (R03194, EC 2.1.1.107). Catalysed by uroporphyrin-III C-methyltransferase / precorrin-2 dehydrogenase / sirohydrochlorin ferrochelatase: cysG (ACSC9U_08775); uroporphyrin-III C-methyltransferase: cobA (ACSC9U_15525).
7. Precorrin 2 => Sirohydrochlorin. Precorrin 2 + NAD+ <=> Sirohydrochlorin + NADH + H+ (R03947, EC 1.3.1.76). Catalysed by uroporphyrin-III C-methyltransferase / precorrin-2 dehydrogenase / sirohydrochlorin ferrochelatase: cysG.
8. Sirohydrochlorin => Siroheme. Siroheme + 2 H+ <=> Fe2+ + Sirohydrochlorin (R02864, EC 4.99.1.4). Catalysed by uroporphyrin-III C-methyltransferase / precorrin-2 dehydrogenase / sirohydrochlorin ferrochelatase: cysG.

[Heme biosynthesis, plants and bacteria, glutamate => heme (module M00121, partly present)]
1. L-Glutamate => L-Glutamyl-tRNA(Glu). Reaction R05578.
2. L-Glutamyl-tRNA(Glu) => (S)-4-Amino-5-oxopentanoate. Reaction R04109 (hemA), as in step 1 of module M00846.
3. (S)-4-Amino-5-oxopentanoate => 5-Aminolevulinate. Reaction R02272.
4. 5-Aminolevulinate => Porphobilinogen. Reaction R00036 (hemB), as in step 3 of module M00846.
5. Porphobilinogen => Hydroxymethylbilane. Reaction R00084 (hemC), as in step 4 of module M00846.
6. Hydroxymethylbilane => Uroporphyrinogen III. Reaction R03165.
7. Uroporphyrinogen III => Coproporphyrinogen III. Uroporphyrinogen III <=> Coproporphyrinogen III + 4 CO2 (R03197, EC 4.1.1.37). Catalysed by uroporphyrinogen decarboxylase: hemE (ACSC9U_23015).
8. Coproporphyrinogen III => Protoporphyrinogen IX. Coproporphyrinogen III + Oxygen <=> Protoporphyrinogen IX + 2 CO2 + 2 H2O (R03220, EC 1.3.3.3). Catalysed by coproporphyrinogen III oxidase: hemF (ACSC9U_25585).
9. Protoporphyrinogen IX => Protoporphyrin. Reaction R03222 or R09489 or R12605.
10. Protoporphyrin => Heme. Reaction R00310.

[Pyridoxal phosphate biosynthesis, erythrose-4P => pyridoxal-P (module M00124, partly present)]
1. D-Erythrose 4-phosphate <=> 4-Phospho-D-erythronate. D-Erythrose 4-phosphate + NAD+ + H2O <=> 4-Phospho-D-erythronate + NADH + H+ (R01825, EC 1.2.1.72). Catalysed by D-erythrose 4-phosphate dehydrogenase: epd (ACSC9U_27885).
2. 4-Phospho-D-erythronate <=> 2-Oxo-3-hydroxy-4-phosphobutanoate. Reaction R04210.
3. 2-Oxo-3-hydroxy-4-phosphobutanoate <=> O-Phospho-4-hydroxy-L-threonine. O-Phospho-4-hydroxy-L-threonine + 2-Oxoglutarate <=> 2-Oxo-3-hydroxy-4-phosphobutanoate + L-Glutamate (R05085, EC 2.6.1.52). Catalysed by phosphoserine aminotransferase: serC (ACSC9U_17140).
4. O-Phospho-4-hydroxy-L-threonine => 2-Amino-3-oxo-4-phosphonooxybutyrate. O-Phospho-4-hydroxy-L-threonine + NAD+ <=> 2-Amino-3-oxo-4-phosphonooxybutyrate + NADH + H+ (R05681, EC 1.1.1.262). Catalysed by 4-hydroxythreonine-4-phosphate dehydrogenase: pdxA (ACSC9U_28755).
5. 2-Amino-3-oxo-4-phosphonooxybutyrate => 3-Amino-2-oxopropyl phosphate. 2-Amino-3-oxo-4-phosphonooxybutyrate <=> 3-Amino-2-oxopropyl phosphate + CO2 (R07406, EC 1.1.1.262). Catalysed by 4-hydroxythreonine-4-phosphate dehydrogenase: pdxA.
6. 3-Amino-2-oxopropyl phosphate => Pyridoxine phosphate. Reaction R05838.
7. Pyridoxine phosphate => Pyridoxal phosphate. Reaction R00278.

[Pyrimidine ribonucleotide biosynthesis, UMP => UDP/UTP,CDP/CTP (module M00052, partly present)]
1. UMP <=> UDP. ATP + UMP <=> ADP + UDP (R00158, EC 2.7.4.22). Catalysed by uridylate kinase: pyrH (ACSC9U_02225).
2. UDP <=> UTP. ATP + UDP <=> ADP + UTP (R00156, EC 2.7.4.6). Catalysed by nucleoside-diphosphate kinase: ndk.
3. UTP => CTP. Reaction R00571 or R00573.
4. CTP <=> CDP. ATP + CDP <=> ADP + CTP (R00570, EC 2.7.4.6). Catalysed by nucleoside-diphosphate kinase: ndk.

[Further reactions]
Cobalt-factor III => Cobalt-precorrin 4. S-Adenosyl-L-methionine + Cobalt-factor III + Reduced acceptor <=> S-Adenosyl-L-homocysteine + Cobalt-precorrin 4 + Acceptor (R11580, EC 2.1.1.272). Catalysed by cobalt-precorrin 5A hydrolase / cobalt-factor III methyltransferase / precorrin-3B C17-methyltransferase: cobJ (ACSC9U_29250).
Cobalt-precorrin 4 => Cobalt-precorrin 5A. Cobalt-precorrin 4 + S-Adenosyl-L-methionine <=> Cobalt-precorrin 5A + S-Adenosyl-L-homocysteine (R05810, EC 2.1.1.271). Catalysed by precorrin-4/cobalt-precorrin-4 C11-methyltransferase: cobM (ACSC9U_29345).
Cobalt-precorrin 5A => Cobalt-precorrin 5B. Cobalt-precorrin 5A + H2O <=> Cobalt-precorrin 5B + Acetaldehyde (R07772, EC 3.7.1.12). Catalysed by cobalt-precorrin 5A hydrolase / cobalt-factor III methyltransferase / precorrin-3B C17-methyltransferase: cobJ.
Precorrin 3B => Precorrin 4. S-Adenosyl-L-methionine + Precorrin 3B <=> S-Adenosyl-L-homocysteine + Precorrin 4 (R05180, EC 2.1.1.131). Catalysed by cobalt-precorrin 5A hydrolase / cobalt-factor III methyltransferase / precorrin-3B C17-methyltransferase: cobJ.
Precorrin 4 => Precorrin 5. S-Adenosyl-L-methionine + Precorrin 4 <=> S-Adenosyl-L-homocysteine + Precorrin 5 (R05181, EC 2.1.1.133). Catalysed by precorrin-4/cobalt-precorrin-4 C11-methyltransferase: cobM.
Malonyl-[acp] methyl ester => 3-Ketoglutaryl-[acp] methyl ester. Malonyl-[acp] methyl ester + Malonyl-[acyl-carrier protein] <=> 3-Ketoglutaryl-[acp] methyl ester + CO2 + Acyl-carrier protein (R10115, EC 2.3.1.41). Catalysed by 3-oxoacyl-[acyl-carrier-protein] synthase I: fabB (ACSC9U_06295).
Enoylglutaryl-[acp] methyl ester => Glutaryl-[acp] methyl ester. Enoylglutaryl-[acp] methyl ester + NADPH + H+ <=> Glutaryl-[acp] methyl ester + NADP+ (R10118, EC 1.3.1.10). Catalysed by enoyl-[acyl-carrier protein] reductase I: fabI (ACSC9U_05295).
Glutaryl-[acp] methyl ester => 3-Ketopimeloyl-[acp] methyl ester. Glutaryl-[acp] methyl ester + Malonyl-[acyl-carrier protein] <=> 3-Ketopimeloyl-[acp] methyl ester + CO2 + Acyl-carrier protein (R10119, EC 2.3.1.41). Catalysed by 3-oxoacyl-[acyl-carrier-protein] synthase I: fabB.
Enoylpimeloyl-[acp] methyl ester => Pimeloyl-[acyl-carrier protein] methyl ester. Enoylpimeloyl-[acp] methyl ester + NADPH + H+ <=> Pimeloyl-[acyl-carrier protein] methyl ester + NADP+ (R10122, EC 1.3.1.10). Catalysed by enoyl-[acyl-carrier protein] reductase I: fabI.
GTP => 2,5-Diamino-6-(5-phospho-D-ribosylamino)pyrimidin-4(3H)-one. GTP + 4 H2O <=> Formate + 2,5-Diamino-6-(5-phospho-D-ribosylamino)pyrimidin-4(3H)-one + 2 Orthophosphate (R00425, EC 3.5.4.25). Catalysed by GTP cyclohydrolase II: ribA (ACSC9U_29455); 3,4-dihydroxy 2-butanone 4-phosphate synthase / GTP cyclohydrolase II: ribBA (ACSC9U_29420).
D-Ribulose 5-phosphate => L-3,4-Dihydroxybutan-2-one 4-phosphate. D-Ribulose 5-phosphate <=> L-3,4-Dihydroxybutan-2-one 4-phosphate + Formate (R07281, EC 4.1.99.12). Catalysed by 3,4-dihydroxy 2-butanone 4-phosphate synthase / GTP cyclohydrolase II: ribBA.
5-Amino-6-(1-D-ribitylamino)uracil + L-3,4-Dihydroxybutan-2-one 4-phosphate => 6,7-Dimethyl-8-(D-ribityl)lumazine. 5-Amino-6-(1-D-ribitylamino)uracil + L-3,4-Dihydroxybutan-2-one 4-phosphate <=> 6,7-Dimethyl-8-(D-ribityl)lumazine + 2 H2O + Orthophosphate (R04457, EC 2.5.1.78). Catalysed by 6,7-dimethyl-8-ribityllumazine synthase: ribH (ACSC9U_29425).
Adenylyl-[sulfur-carrier protein] => Thiocarboxy-[sulfur-carrier protein]. [Enzyme]-S-sulfanylcysteine + Adenylyl-[sulfur-carrier protein] + Reduced acceptor <=> AMP + Thiocarboxy-[sulfur-carrier protein] + [Enzyme]-cysteine + Acceptor (R07461, EC 2.8.1.4). Catalysed by tRNA uracil 4-sulfurtransferase: thiI (ACSC9U_23460).
Thiamin monophosphate => Thiamin diphosphate. ATP + Thiamin monophosphate <=> ADP + Thiamin diphosphate (R00617, EC 2.7.4.16). Catalysed by thiamine-monophosphate kinase: thiL (ACSC9U_29435).
4-Hydroxy-3-polyprenylbenzoate => 2-Polyprenylphenol. 2-Polyprenylphenol + CO2 <=> 4-Hydroxy-3-polyprenylbenzoate (R04985, EC 4.1.1.98). Catalysed by flavin prenyltransferase: ubiX (ACSC9U_21275).
2-Polyprenyl-6-hydroxyphenol => 2-Polyprenyl-6-methoxyphenol. 2-Polyprenyl-6-hydroxyphenol + S-Adenosyl-L-methionine <=> 2-Polyprenyl-6-methoxyphenol + S-Adenosyl-L-homocysteine (R08769, EC 2.1.1.222). Catalysed by 2-polyprenyl-6-hydroxyphenyl methylase / 3-demethylubiquinone-9 3-methyltransferase: ubiG (ACSC9U_17160).
2-Polyprenyl-6-methoxyphenol => 2-Methoxy-6-all-trans-polyprenyl-1,4-benzoquinol. 2-Polyprenyl-6-methoxyphenol + Oxygen <=> 2-Methoxy-6-all-trans-polyprenyl-1,4-benzoquinol + H2O (R12658, EC 1.14.13.-). Catalysed by 2-octaprenyl-6-methoxyphenol hydroxylase: ubiH (ACSC9U_26960).
3-Demethylubiquinol => Ubiquinol. S-Adenosyl-L-methionine + 3-Demethylubiquinol <=> S-Adenosyl-L-homocysteine + Ubiquinol (R12657, EC 2.1.1.64). Catalysed by 2-polyprenyl-6-hydroxyphenyl methylase / 3-demethylubiquinone-9 3-methyltransferase: ubiG.
Adenosyl cobinamide => Adenosyl cobinamide phosphate. Adenosyl cobinamide + ATP <=> Adenosyl cobinamide phosphate + ADP (R05221, EC 2.7.1.156). Catalysed by adenosylcobinamide kinase / adenosylcobinamide-phosphate guanylyltransferase: cobU (ACSC9U_04695).
Adenosyl cobinamide => Adenosyl cobinamide phosphate. Adenosyl cobinamide + GTP <=> Adenosyl cobinamide phosphate + GDP (R06558, EC 2.7.1.156). Catalysed by adenosylcobinamide kinase / adenosylcobinamide-phosphate guanylyltransferase: cobU.
Adenosyl cobinamide phosphate => Adenosine-GDP-cobinamide. Adenosyl cobinamide phosphate + GTP <=> Adenosine-GDP-cobinamide + Diphosphate (R05222, EC 2.7.7.62). Catalysed by adenosylcobinamide kinase / adenosylcobinamide-phosphate guanylyltransferase: cobU.
Nicotinate D-ribonucleotide => Deamino-NAD+. ATP + Nicotinate D-ribonucleotide <=> Diphosphate + Deamino-NAD+ (R03005, EC 2.7.7.18). Catalysed by nicotinate-nucleotide adenylyltransferase: nadD (ACSC9U_21190).
7,8-Dihydroneopterin => 6-(Hydroxymethyl)-7,8-dihydropterin. 7,8-Dihydroneopterin <=> Glycolaldehyde + 6-(Hydroxymethyl)-7,8-dihydropterin (R03504, EC 4.1.2.25). Catalysed by 7,8-dihydroneopterin aldolase/epimerase/oxygenase: folB (ACSC9U_28700).
6-(Hydroxymethyl)-7,8-dihydropterin => Dihydropteroate. 6-(Hydroxymethyl)-7,8-dihydropterin + 4-Aminobenzoate <=> Dihydropteroate + H2O (R03066, EC 2.5.1.15). Catalysed by dihydropteroate synthase: folP (ACSC9U_29865).
6-Hydroxymethyl-7,8-dihydropterin diphosphate => Dihydropteroate. 6-Hydroxymethyl-7,8-dihydropterin diphosphate + 4-Aminobenzoate <=> Diphosphate + Dihydropteroate (R03067, EC 2.5.1.15). Catalysed by dihydropteroate synthase: folP.
Pantetheine 4'-phosphate => Dephospho-CoA. ATP + Pantetheine 4'-phosphate <=> Diphosphate + Dephospho-CoA (R03035, EC 2.7.7.3). Catalysed by pantetheine-phosphate adenylyltransferase: coaD (ACSC9U_27500).
L-Glutamine => Carbamoyl phosphate. 2 ATP + L-Glutamine + HCO3- + H2O <=> 2 ADP + Orthophosphate + L-Glutamate + Carbamoyl phosphate (R00575, EC 6.3.5.5). Catalysed by carbamoyl-phosphate synthase large subunit: carB (ACSC9U_29840); carbamoyl-phosphate synthase small subunit: carA (ACSC9U_29835).
N-Carbamoyl-L-aspartate => (S)-Dihydroorotate. (S)-Dihydroorotate + H2O <=> N-Carbamoyl-L-aspartate (R01993, EC 3.5.2.3). Catalysed by dihydroorotase: ACSC9U_27690.
Orotate + 5-Phospho-alpha-D-ribose 1-diphosphate => Orotidine 5'-phosphate. Orotidine 5'-phosphate + Diphosphate <=> Orotate + 5-Phospho-alpha-D-ribose 1-diphosphate (R01870, EC 2.4.2.10). Catalysed by orotate phosphoribosyltransferase: pyrE (ACSC9U_26335).
Orotidine 5'-phosphate => UMP. Orotidine 5'-phosphate <=> UMP + CO2 (R00965, EC 4.1.1.23). Catalysed by orotidine-5'-phosphate decarboxylase: pyrF (ACSC9U_06395).
Dethiobiotin => Biotin. Dethiobiotin + Sulfur donor + 2 S-Adenosyl-L-methionine + 2 e- + 2 H+ <=> Biotin + 2 L-Methionine + 2 5'-Deoxyadenosine (R01078, EC 2.8.1.6). Catalysed by biotin synthase: bioB (ACSC9U_28365).
Iminoaspartate => Quinolinate. Quinolinate + 2 H2O + Orthophosphate <=> Iminoaspartate + Glycerone phosphate (R04292, EC 2.5.1.72). Catalysed by quinolinate synthase: nadA (ACSC9U_02850).
L-Aspartate => beta-Alanine. L-Aspartate <=> beta-Alanine + CO2 (R00489, EC 4.1.1.11). Catalysed by aspartate 1-decarboxylase: panD (ACSC9U_30000).
(8S)-3',8-Cyclo-7,8-dihydroguanosine 5'-triphosphate => Precursor Z. (8S)-3',8-Cyclo-7,8-dihydroguanosine 5'-triphosphate + H2O <=> Precursor Z + Diphosphate (R11372, EC 4.6.1.17). Catalysed by cyclic pyranopterin monophosphate synthase: moaC (ACSC9U_01050).
Precursor Z => Molybdopterin. Precursor Z + 2 Thiocarboxy-[sulfur-carrier protein] <=> Molybdopterin + 2 Sulfur-carrier protein (R09395, EC 2.8.1.12). Catalysed by molybdopterin synthase catalytic subunit: moaE (ACSC9U_01060).
Molybdopterin => Adenylated molybdopterin. ATP + Molybdopterin <=> Diphosphate + Adenylated molybdopterin (R09726, EC 2.7.7.75). Catalysed by molybdopterin adenylyltransferase: moaB (ACSC9U_16460).
5,10-Methylenetetrahydrofolate <=> 5,10-Methenyltetrahydrofolate. 5,10-Methylenetetrahydrofolate + NADP+ <=> 5,10-Methenyltetrahydrofolate + NADPH (R01220, EC 1.5.1.5). Catalysed by methylenetetrahydrofolate dehydrogenase (NADP+) / methenyltetrahydrofolate cyclohydrolase: folD (ACSC9U_04940).
5,10-Methenyltetrahydrofolate <=> 10-Formyltetrahydrofolate. 5,10-Methenyltetrahydrofolate + H2O <=> 10-Formyltetrahydrofolate + H+ (R01655, EC 3.5.4.9). Catalysed by methylenetetrahydrofolate dehydrogenase (NADP+) / methenyltetrahydrofolate cyclohydrolase: folD.
Chorismate => 4-Amino-4-deoxychorismate. Chorismate + L-Glutamine <=> 4-Amino-4-deoxychorismate + L-Glutamate (R01716, EC 2.6.1.85). Catalysed by para-aminobenzoate synthetase component I: pabB (ACSC9U_15655).
Phylloquinone => Phylloquinol. Phylloquinone + NADH + H+ <=> Phylloquinol + NAD+ (R03816, EC 1.6.5.2). Catalysed by NAD(P)H dehydrogenase (quinone): wrbA (ACSC9U_02670), wrbA (ACSC9U_26100).
Heme => Heme O. Heme + H2O + trans,trans-Farnesyl diphosphate <=> Heme O + Diphosphate (R07411, EC 2.5.1.141). Catalysed by heme o synthase: cyoE (ACSC9U_25875).
7,8-Dihydroneopterin 3'-triphosphate => 6-Pyruvoyltetrahydropterin. 7,8-Dihydroneopterin 3'-triphosphate <=> 6-Pyruvoyltetrahydropterin + Triphosphate (R04286, EC 4.2.3.12). Catalysed by 6-pyruvoyltetrahydropterin/6-carboxytetrahydropterin synthase: queD (ACSC9U_05910).
Menaquinone => Menaquinol. Menaquinone + H+ + NADH <=> Menaquinol + NAD+ (R02964, EC 1.6.5.2). Catalysed by NAD(P)H dehydrogenase (quinone): wrbA.
Enzyme N6-(dihydrolipoyl)lysine <=> Enzyme N6-(lipoyl)lysine. Enzyme N6-(dihydrolipoyl)lysine + NAD+ <=> Enzyme N6-(lipoyl)lysine + NADH + H+ (R07618, EC 1.8.1.4). Catalysed by dihydrolipoyl dehydrogenase: lpdA (ACSC9U_06135), lpdA (ACSC9U_09890).
L-Methionine => S-Adenosyl-L-methionine. Orthophosphate + Diphosphate + S-Adenosyl-L-methionine <=> ATP + L-Methionine + H2O (R00177, EC 2.5.1.6). Catalysed by S-adenosylmethionine synthetase: metK (ACSC9U_27860).
Nicotinate => Nicotinate D-ribonucleotide. Nicotinate D-ribonucleotide + Diphosphate + ADP + Orthophosphate <=> Nicotinate + 5-Phospho-alpha-D-ribose 1-diphosphate + ATP + H2O + H+ (R01724, EC 6.3.4.21). Catalysed by nicotinate phosphoribosyltransferase: pncB (ACSC9U_18415).
Reduced FMN => Dimethylbenzimidazole. Reduced FMN + Oxygen <=> Dimethylbenzimidazole + D-Erythrose 4-phosphate + H2O (R09083, EC 1.13.11.79). Catalysed by 5,6-dimethylbenzimidazole synthase: bluB (ACSC9U_04675).

[Other genes on the map]
folK (ACSC9U_28705): 2-amino-4-hydroxy-6-hydroxymethyldihydropteridine diphosphokinase [K00950; EC 2.7.6.3]

[Modules complete in this genome]
Adenine ribonucleotide biosynthesis, IMP => ADP,ATP (M00049)
Glutathione biosynthesis, glutamate => glutathione (M00118)
Pimeloyl-ACP biosynthesis, BioC-BioH pathway, malonyl-ACP => pimeloyl-ACP (M00572)
